Path2Models BMID000000142514: Galactose metabolism
Organism: Corynebacterium pseudotuberculosis 267
14 reactions and 11 genes.
The model assigns no subsystems; reactions are grouped by the KEGG pathway of their KEGG reaction, so a group may be only a fragment of its pathway. Arrows are two-way because the pipeline did not curate directions.

reaction | equation | compartment | EC | gene rule | PMID
MNXR34277_i: alpha-D-Glucose 1-phosphate 1,6-phosphomutase | alpha-D-glucose 6-phosphate(2-) <-> alpha-D-glucose 1-phosphate(2-) | intracellular | 5.4.2.10, 5.4.2.2, 5.4.2.5, 5.4.2.6, 5.4.2.8 | Cp267_1758 | -
MNXR37123_i: UTP:alpha-D-glucose-1-phosphate uridylyltransferase | H(+) + diphosphate(3-) + UDP-D-glucose(2-) <-> H(+) + UTP (3-) + alpha-D-glucose 1-phosphate(2-) | intracellular | 2.7.7.9 | Cp267_0698 | -
MNXR56013_i: UDP-glucose:alpha-D-galactose-1-phosphate uridylyltransferase | alpha-D-galactose 1-phosphate(2-) + UDP-D-glucose(2-) <-> alpha-D-glucose 1-phosphate(2-) + UDP-alpha-D-galactose | intracellular | 2.7.7.12 | Cp267_0843 | -
MNXR55998_i: UDP-glucose 4-epimerase | UDP-D-glucose(2-) <-> UDP-alpha-D-galactose | intracellular | 5.1.3.2 | Cp267_1272 | -
MNXR55540_i: UTP:alpha-D-galactose-1-phosphate uridylyltransferase | H(+) + diphosphate(3-) + UDP-alpha-D-galactose <-> H(+) + UTP (3-) + alpha-D-galactose 1-phosphate(2-) | intracellular | 2.7.7.10 | Cp267_0843 | -
MNXR32659_i: ATP:D-galactose 1-phosphotransferase | H(+) + alpha-D-galactose 1-phosphate(2-) + ADP <-> ATP + D-galactopyranose | intracellular | 2.7.1.6 | Cp267_0844 or Cp267_1549 | -
MNXR59464_i: UTP:D-Tagatose 6-phosphate 1-phosphotransferase | 2 H(+) + D-tagatose 1,6-bisphosphate + UDP <-> UTP (3-) + D-tagatofuranose 6-phosphate(2-) | intracellular | 2.7.1.11 | Cp267_0915 | -
MNXR4173_i: ATP:D-tagatose-6-phosphate 1-phosphotransferase | H(+) + D-tagatose 1,6-bisphosphate + ADP <-> ATP + D-tagatofuranose 6-phosphate(2-) | intracellular | 2.7.1.11, 2.7.1.144, 2.7.1.145, 2.7.1.56 | Cp267_0915 | -
MNXR59463_i: CTP:D-Tagatose 6-phosphate 1-phosphotransferase | 2 H(+) + D-tagatose 1,6-bisphosphate + CDP <-> CTP(3-) + D-tagatofuranose 6-phosphate(2-) | intracellular | 2.7.1.11 | Cp267_0915 | -
MNXR59465_i: ITP:D-Tagatose 6-phosphate 1-phosphotransferase | 2 H(+) + D-tagatose 1,6-bisphosphate + IDP <-> ITP(3-) + D-tagatofuranose 6-phosphate(2-) | intracellular | 2.7.1.11 | Cp267_0915 | -
MNXR14890_i: ATP:alpha-D-glucose 6-phosphotransferase | H(+) + alpha-D-glucose 6-phosphate(2-) + ADP <-> ATP + alpha-D-glucose | intracellular | 2.7.1.1, 2.7.1.2 | Cp267_1474 or Cp267_2139 or Cp267_1262 | -
MNXR14892_i: alpha-D-Glucose 6-phosphate phosphohydrolase | H2O + alpha-D-glucose 6-phosphate(2-) <-> phosphate + alpha-D-glucose | intracellular | 3.1.3.9 | Cp267_1262 or Cp267_1474 or Cp267_2139 | -
MNXR59507_i: Stachyose fructohydrolase | stachyose + H2O <-> beta-D-fructofuranose + manninotriose | intracellular | 3.2.1.26 | Cp267_0820 | -
MNXR55876_i: Raffinose fructohydrolase | H2O + raffinose <-> melibiose + beta-D-fructofuranose | intracellular | 3.2.1.26 | Cp267_0820 | -

Genes: Cp267_1758, Cp267_1474, Cp267_2139, Cp267_1262, Cp267_0698, Cp267_0915, Cp267_0820, Cp267_1272, Cp267_0843, Cp267_0844, Cp267_1549